One subsystem of Francisella_tularensis_subsp._novicida_U112_SEED_model (yw595/SEED), a genome-scale metabolic model of Francisella tularensis subsp. novicida U112: 32 reactions and 12 genes.

1. (3R)-3-Hydroxydecanoyl-[acyl-carrier-protein]:NADP+ oxidoreductase, EC 1.1.1.100
   NADP + (R)-3-Hydroxydecanoyl-[acyl-carrier protein] <-> NADPH + H+ + 3-oxodecanoyl-acp  (cytosol)
   Genes: peg.1315

2. (3R)-3-Hydroxybutanoyl-[acyl-carrier-protein] hydro-lyase, EC 2.3.1.85
   (R)-3-Hydroxydecanoyl-[acyl-carrier protein] <-> H2O + (2E)-Decenoyl-[acp]  (cytosol)
   Genes: peg.1450

3. Decanoyl-[acyl-carrier protein]:malonyl-CoA, EC 1.3.1.9
   NADH + H+ + (2E)-Decenoyl-[acp] -> NAD + Decanoyl-ACP  (cytosol)
   Genes: peg.1210

4. Decanoyl-[acyl-carrier protein]:malonyl-[acyl-carrier-protein], EC 2.3.1.41
   H+ + Decanoyl-ACP + Malonyl-acyl-carrierprotein- -> CO2 + 3-oxododecanoyl-acp + ACP  (cytosol)
   Genes: peg.1313 and peg.1317

5. (3R)-3-Hydroxydodecanoyl-[acyl-carrier-protein]:NADP+ oxidoreductase, EC 1.1.1.100
   NADP + D-3-Hydroxydodecanoyl-[acp] <-> NADPH + H+ + 3-oxododecanoyl-acp  (cytosol)
   Genes: peg.1315

6. acetyl-CoA:[acyl-carrier-protein] S-acetyltransferase, EC 2.3.1.180
   Acetyl-CoA + ACP <-> CoA + Acetyl-ACP  (cytosol)
   Genes: peg.1313 and peg.1317

7. Acyl-[acyl-carrier-protein]:malonyl-[acyl-carrier-protein], EC 2.3.1.41
   H+ + Malonyl-acyl-carrierprotein- + Acetyl-ACP -> CO2 + Acetoacetyl-ACP + ACP  (cytosol)
   Genes: peg.1313 and peg.1317

8. (3R)-3-Hydroxybutanoyl-[acyl-carrier protein]:NADP+ oxidoreductase, EC 1.1.1.100
   NADP + (R)-3-Hydroxybutanoyl-[acyl-carrier protein] <-> NADPH + H+ + Acetoacetyl-ACP  (cytosol)
   Genes: peg.1315

9. malonyl-ACP:[acyl-carrier-protein] transferase, EC 2.3.1.39
   Malonyl-CoA + ACP <-> CoA + Malonyl-acyl-carrierprotein-  (cytosol)
   Genes: peg.1314

10. butyryl-[acyl-carrier protein]:malonyl-[acyl-carrier-protein], EC 2.3.1.41
   H+ + Butyryl-ACP + Malonyl-acyl-carrierprotein- -> CO2 + 3-Oxohexanoyl-[acp] + ACP  (cytosol)
   Genes: peg.1313 and peg.1317

11. (3R)-3-Hydroxyhexanoyl-[acyl-carrier-protein]:NADP+ oxidoreductase, EC 1.1.1.100
   NADP + D-3-Hydroxyhexanoyl-[acp] <-> NADPH + H+ + 3-Oxohexanoyl-[acp]  (cytosol)
   Genes: peg.1315

12. Tetradecanoyl-[acyl-carrier protein]:malonyl-[acyl-carrier-protein], EC 2.3.1.41
   H+ + Myristoyl-ACP + Malonyl-acyl-carrierprotein- -> CO2 + 3-oxohexadecanoyl-acp + ACP  (cytosol)
   Genes: peg.1313 and peg.1317

13. (3R)-3-Hydroxypalmitoyl-[acyl-carrier-protein]:NADP+ oxidoreductase, EC 1.1.1.100
   NADP + R-3-hydroxypalmitoyl-acyl-carrierprotein- <-> NADPH + H+ + 3-oxohexadecanoyl-acp  (cytosol)
   Genes: peg.1315

14. hexanoyl-[acyl-carrier protein]:malonyl-[acyl-carrier-protein], EC 2.3.1.41
   H+ + Hexanoyl-ACP + Malonyl-acyl-carrierprotein- -> CO2 + 3-oxooctanoyl-acp + ACP  (cytosol)
   Genes: peg.1313 and peg.1317

15. (3R)-3-Hydroxyoctanoyl-[acyl-carrier-protein]:NADP+ oxidoreductase, EC 1.1.1.100
   NADP + (R)-3-Hydroxyoctanoyl-[acyl-carrier protein] <-> NADPH + H+ + 3-oxooctanoyl-acp  (cytosol)
   Genes: peg.1315

16. dodecanoyl-[acyl-carrier-protein]:malonyl-[acyl-carrier-protein], EC 2.3.1.41
   H+ + Dodecanoyl-ACP + Malonyl-acyl-carrierprotein- -> CO2 + 3-oxotetradecanoyl-acp + ACP  (cytosol)
   Genes: peg.1313 and peg.1317

17. (3R)-3-Hydroxytetradecanoyl-[acyl-carrier-protein]:NADP+, EC 1.1.1.100
   NADP + HMA <-> NADPH + H+ + 3-oxotetradecanoyl-acp  (cytosol)
   Genes: peg.1315

18. Octanoyl-[acyl-carrier protein]:malonyl-[acyl-carrier-protein], EC 2.3.1.41
   H+ + Octanoyl-ACP + Malonyl-acyl-carrierprotein- -> CO2 + 3-oxodecanoyl-acp + ACP  (cytosol)
   Genes: peg.1313 and peg.1317

19. (3R)-3-Hydroxybutanoyl-[acyl-carrier-protein] hydro-lyase, EC 2.3.1.85
   D-3-Hydroxyhexanoyl-[acp] <-> H2O + (2E)-Hexenoyl-[acp]  (cytosol)
   Genes: peg.1450

20. Hexanoyl-[acyl-carrier protein]:malonyl-CoA, EC 1.3.1.9
   NADH + H+ + (2E)-Hexenoyl-[acp] -> NAD + Hexanoyl-ACP  (cytosol)
   Genes: peg.1210

21. (3R)-3-Hydroxypalmitoyl-[acyl-carrier-protein] hydro-lyase, EC 2.3.1.85
   R-3-hydroxypalmitoyl-acyl-carrierprotein- <-> H2O + (2E)-Hexadecenoyl-[acp]  (cytosol)
   Genes: peg.1450

22. Hexadecanoyl-[acyl-carrier protein]:malonyl-CoA, EC 1.3.1.9
   NADH + H+ + (2E)-Hexadecenoyl-[acp] -> NAD + hexadecanoyl-acp  (cytosol)
   Genes: peg.1210

23. (3R)-3-Hydroxybutanoyl-[acyl-carrier-protein] hydro-lyase, EC 4.2.1.58
   (R)-3-Hydroxybutanoyl-[acyl-carrier protein] <-> H2O + But-2-enoyl-[acyl-carrier protein]  (cytosol)
   Genes: peg.1450

24. Butyryl-[acyl-carrier protein]:malonyl-CoA, EC 1.3.1.9
   NADH + H+ + But-2-enoyl-[acyl-carrier protein] -> NAD + Butyryl-ACP  (cytosol)
   Genes: peg.1210

25. (3R)-3-Hydroxypalmitoyl-[acyl-carrier-protein] hydro-lyase, EC 2.3.1.85
   HMA <-> H2O + (2E)-Tetradecenoyl-[acp]  (cytosol)
   Genes: peg.1450

26. Tetradecanoyl-[acyl-carrier protein]:malonyl-CoA, EC 1.3.1.9
   NADH + H+ + (2E)-Tetradecenoyl-[acp] -> NAD + Myristoyl-ACP  (cytosol)
   Genes: peg.1210

27. (3R)-3-Hydroxybutanoyl-[acyl-carrier-protein] hydro-lyase, EC 2.3.1.85
   (R)-3-Hydroxyoctanoyl-[acyl-carrier protein] <-> H2O + (2E)-Octenoyl-[acp]  (cytosol)
   Genes: peg.1450

28. Octanoyl-[acyl-carrier protein]:malonyl-CoA, EC 1.3.1.9
   NADH + H+ + (2E)-Octenoyl-[acp] -> NAD + Octanoyl-ACP  (cytosol)
   Genes: peg.1210

29. (3R)-3-Hydroxybutanoyl-[acyl-carrier-protein] hydro-lyase, EC 2.3.1.85
   D-3-Hydroxydodecanoyl-[acp] <-> H2O + (2E)-Dodecenoyl-[acp]  (cytosol)
   Genes: peg.1450

30. Dodecanoyl-[acyl-carrier protein]:malonyl-CoA, EC 1.3.1.9
   NADH + H+ + (2E)-Dodecenoyl-[acp] -> NAD + Dodecanoyl-ACP  (cytosol)
   Genes: peg.1210

31. Acetyl-CoA:carbon-dioxide ligase (ADP-forming), EC 6.4.1.2
   Acetyl-CoA + Carboxybiotin-carboxyl-carrier protein <-> Malonyl-CoA + Holo-[carboxylase]  (cytosol)
   Genes: peg.1477 and peg.275

32. biotin-carboxyl-carrier-protein:carbon-dioxide ligase (ADP-forming), EC 6.3.4.14
   ATP + H2CO3 + Holo-[carboxylase] <-> ADP + Phosphate + H+ + Carboxybiotin-carboxyl-carrier protein  (cytosol)
   Genes: (peg.555 and peg.556 and peg.560 and peg.804) or (peg.555 and peg.556 and peg.804)

Subsystem: Fatty Acid Biosynthesis FASII